1316254.3 (emmamglass/Bacterial_Pathogens_GENRE_Database): Phenylalanine metabolism
Organism: Veillonella parvula HSIVP1
6 reactions and 15 genes.
The model file names no subsystems; reactions are grouped by the subsystem or pathway that their identifiers have in BiGG, VMH, KEGG or MetaCyc, so a group may be only a fragment of its pathway.
Gene identifiers with a prefix, such as ngl:RG1141_CH37520, appear to be sequence matches in KEGG and can belong to other species.

- Hippurate + H2O <=> Benzoate + Glycine in the cytosol. N-Benzoylglycine amidohydrolase (EC 3.5.1.32), encoded by ngl:RG1141_CH37520 or raa:Q7S_14435 or ppw:PputW619_2549 or labp:FJ695_12265 or ctt:CtCNB1_3360.
- 2-Phenylacetamide + H2O + H+ <=> PACT + NH3 in the cytosol. 2-phenylacetamide amidohydrolase (EC 3.5.1.4), encoded by lagg:B0E33_10030 or vei:Veis_0353.
- ATP + CoA + PACT => Phenylacetyl-CoA + PPi + AMP + 2 H+ in the cytosol. Phenylacetate-Coa Ligase (EC 6.2.1.30), encoded by dov:DSCO28_35770 or dwd:DSCW_47150.
- Caffeoyl-CoA + S-Adenosyl-L-methionine <=> Feruloyl-CoA + S-Adenosyl-homocysteine + H+ in the cytosol. Caffeoyl-CoA O-methyltransferase (EC 2.1.1.104), encoded by bce:BC4378.
- L-Glutamate + Phenylpyruvate <=> 2-Oxoglutarate + L-Phenylalanine in the cytosol. Phenylalanine Transaminase (EC 2.6.1.1, 2.6.1.5, 2.6.1.57), encoded by vpr:Vpar_1105 or mdv:C5Q96_00430 or vpr:Vpar_0132 or vpr:Vpar_0075.
- D-Phenylalanine + 2-Oxoglutarate <=> Phenylpyruvate + D-Glutamate in the cytosol. D-Phenylalanine:2-oxoglutarate aminotransferase (EC 2.6.1.21), encoded by vpr:Vpar_0421.

Genes: ngl:RG1141_CH37520, raa:Q7S_14435, ppw:PputW619_2549, labp:FJ695_12265, ctt:CtCNB1_3360, vpr:Vpar_1105, mdv:C5Q96_00430, vpr:Vpar_0132, vpr:Vpar_0075, lagg:B0E33_10030, vei:Veis_0353, vpr:Vpar_0421, bce:BC4378, dov:DSCO28_35770, dwd:DSCW_47150